SRR22360841_bin.2 (ParkinsonLab/Chicken_microbiome): L-isoleucine biosynthesis II
Organism: an organism or community that the file does not name
7 reactions and 2 genes.

1. L-Leucine:2-oxoglutarate aminotransferase, EC 2.6.1.42
   2-Oxoglutarate + L-Leucine <=> L-Glutamate + 4MOP  (cytosol)
   Genes: k141_2308_1209_160
   KEGG R01090; MetaNetX MNXR96229

2. L-Valine:2-oxoglutarate aminotransferase, EC 2.6.1.42
   2-Oxoglutarate + L-Valine <=> L-Glutamate + 3-Methyl-2-oxobutanoate  (cytosol)
   Genes: k141_2308_1209_160
   KEGG R01214; MetaNetX MNXR96230

3. L-Isoleucine:2-oxoglutarate aminotransferase, EC 2.6.1.42
   2-Oxoglutarate + L-Isoleucine <=> L-Glutamate + 3MOP  (cytosol)
   Genes: k141_2308_1209_160
   KEGG R02199; MetaNetX MNXR96228

4. 2,3-Dihydroxy-3-methylbutanoate hydro-lyase, EC 4.2.1.9
   2,3-Dihydroxy-isovalerate => H2O + 3-Methyl-2-oxobutanoate  (cytosol)
   Genes: k141_7826_1174_344
   KEGG R01209; MetaNetX MNXR106867

5. (R)-2,3-Dihydroxy-3-methylpentanoate hydro-lyase, EC 4.2.1.9
   2,3-Dihydroxy-3-methylvalerate => H2O + 3MOP  (cytosol)
   Genes: k141_7826_1174_344

6. dihydroxy-acid dehydratase (2,3-dihydroxy-3-methylpentanoate), EC 4.2.1.9
   2,3-Dihydroxy-3-methylvalerate => H2O + (R)-2-Oxo-3-methylpentanoate  (cytosol)
   Genes: k141_7826_1174_344

7. (R)-2,3-Dihydroxy-3-methylbutanoate hydro-lyase, EC 4.2.1.9
   (2R)-2,3-dihydroxy-3-methylbutanoate => H2O + 3-Methyl-2-oxobutanoate  (cytosol)
   Genes: k141_7826_1174_344

Genes: k141_2308_1209_160, k141_7826_1174_344